iDT1294 (zoey-rw/soil_microbe_GEMs): Amino acid metabolism
Organism: an organism or community that the file does not name
19 reactions and 20 genes.

- L-Glutamine + ATP + TRNA(Gln) -> AMP + Diphosphate + L-Glutaminyl-tRNA(Gln) in the unknown. Glutaminyl-tRNA synthetase (EC 6.1.1.18), encoded by RPE_RS12885.
- L-Tyrosine + ATP + TRNA(Tyr) -> AMP + Diphosphate + L-Tyrosyl-tRNA(Tyr) in the unknown. Tyrosyl-tRNA synthetase (EC 6.1.1.1), encoded by RPE_RS14930.
- ATP + L-Methionine + TRNA(Met) -> AMP + Diphosphate + L-Methionyl-tRNA (Met) in the unknown. Methionyl-tRNA synthetase (EC 6.1.1.10), encoded by RPE_RS14405.
- 10-Formyltetrahydrofolate + L-Methionyl-tRNA (Met) -> 5,6,7,8-Tetrahydrofolate + H+ + N-Formylmethionyl-tRNA in the unknown. Methionyl-tRNA formyltransferase (EC 2.1.2.9), encoded by RPE_RS03275.
- L-Serine + ATP + TRNA(Ser) -> AMP + Diphosphate + L-Seryl-tRNA(Ser) in the unknown. Seryl-tRNA synthetase (EC 6.1.1.11), encoded by RPE_RS13545.
- ATP + Glycine + TRNA(Gly) -> AMP + Diphosphate + Glycyl-tRNA(Gly) in the unknown. Glycyl-tRNA synthetase (EC 6.1.1.14), encoded by RPE_RS22040 and RPE_RS22030.
- L-Proline + ATP + TRNA(Pro) -> AMP + Diphosphate + L-Prolyl-tRNA(Pro) in the unknown. Prolyl-tRNA synthetase (EC 6.1.1.15), encoded by RPE_RS12760.
- L-Cysteine + ATP + TRNA(Cys) -> AMP + Diphosphate + L-Cysteinyl-tRNA(Cys) in the unknown. Cysteinyl-tRNA synthetase (EC 6.1.1.15, 6.1.1.16), encoded by RPE_RS12760.
- ATP + L-Arginine + TRNA(Arg) -> AMP + Diphosphate + L-Arginyl-tRNA(Arg) in the unknown. Arginyl-tRNA synthetase (EC 6.1.1.19), encoded by RPE_RS13500.
- ATP + L-Tryptophan + TRNA(Trp) -> AMP + Diphosphate + L-Tryptophanyl-tRNA(Trp) in the unknown. Tryptophanyl-tRNA synthetase (EC 6.1.1.2), encoded by RPE_RS01090.
- ATP + L-Phenylalanine + TRNA(Phe) -> AMP + Diphosphate + L-Phenylalanyl-tRNA(Phe) in the unknown. Phenylalanyl-tRNA synthetase (EC 6.1.1.20), encoded by RPE_RS02485 and RPE_RS02470.
- L-Histidine + ATP + TRNA(His) -> AMP + Diphosphate + L-Histidyl-tRNA(His) in the unknown. Histidyl-tRNA synthetase (EC 6.1.1.21), encoded by RPE_RS04605.
- L-Aspartate + ATP + TRNA(Asp) -> AMP + Diphosphate + L-Aspartyl-tRNA(Asp) in the unknown. Aspartyl-tRNA synthetase (EC 6.1.1.12, 6.1.1.23), encoded by RPE_RS16430.
- L-Threonine + ATP + TRNA(Thr) -> AMP + Diphosphate + L-Threonyl-tRNA(Thr) in the unknown. Threonyl-tRNA synthetase (EC 6.1.1.3), encoded by RPE_RS11730.
- L-Leucine + ATP + TRNA(Leu) -> AMP + Diphosphate + L-Leucyl-tRNA(Leu) in the unknown. Leucyl-tRNA synthetase (EC 6.1.1.4), encoded by RPE_RS01955.
- ATP + L-Isoleucine + TRNA(Ile) -> AMP + Diphosphate + L-Isoleucyl-tRNA(Ile) in the unknown. Isoleucyl-tRNA synthetase (EC 6.1.1.5), encoded by RPE_RS07120.
- L-Lysine + ATP + TRNA(Lys) -> AMP + Diphosphate + L-Lysine-tRNA (Lys) in the unknown. Lysyl-tRNA synthetase (EC 6.1.1.6), encoded by RPE_RS03685.
- L-Alanine + ATP + TRNA(Ala) -> AMP + Diphosphate + L-Alanyl-tRNA(Ala) in the unknown. Alanyl-tRNA synthetase (EC 6.1.1.7), encoded by RPE_RS08035.
- (R)-2,3-Dihydroxy-3-methylpentanoate -> H2O + R 2 Oxo 3 methylpentanoate in the unknown. Dihydroxy acid dehydratase  2 3 dihydroxy 3 methylpentanoate, encoded by RPE_RS18465.

Genes: RPE_RS12885, RPE_RS14930, RPE_RS14405, RPE_RS13545, RPE_RS22040, RPE_RS22030, RPE_RS12760, RPE_RS13500, RPE_RS01090, RPE_RS02485, RPE_RS02470, RPE_RS04605, RPE_RS16430, RPE_RS11730, RPE_RS01955, RPE_RS07120, RPE_RS03685, RPE_RS08035, RPE_RS03275, RPE_RS18465